Terpenoid backbone biosynthesis in Escherichia coli STEC MHI813
Subsystem of AGORA2 Escherichia coli STEC MHI813, a genome-scale metabolic model of Escherichia coli STEC MHI813, version 2.01. It holds 16 reactions and 9 genes.

- Glyceraldehyde 3-phosphate + H+ + Pyruvate → CO2 + 1-deoxy-D-xylulose 5-phosphate in the cytosol. 1-deoxy-D-xylulose 5-phosphate synthase (EC 4.1.3.37), encoded by 754089.3.314.peg.
- 1-deoxy-D-xylulose 5-phosphate + H+ + NADPH ⇌ 2-C-methyl-D-erythritol 4-phosphate + NADP+ in the cytosol. 1-deoxy-D-xylulose reductoisomerase, reversible (EC 1.1.1.267), encoded by BD16_RS00155.
- 2-C-methyl-D-erythritol 4-phosphate + CTP + H+ → 4-(cytidine 5-diphospho)-2-C-methyl-D-erythritol + Diphosphate in the cytosol. 2-C-methyl-D-erythritol 4-phosphate cytidylyltransferase (EC 2.7.7.60), encoded by BD16_RS09610.
- 4-(cytidine 5-diphospho)-2-C-methyl-D-erythritol + ATP → 2-phospho-4-(cytidine 5-diphospho)-2-C-methyl-D-erythritol + ADP + H+ in the cytosol. 4-(cytidine 5-diphospho)-2-C-methyl-D-erythritol kinase (EC 2.7.1.148), encoded by BD16_RS17510.
- 2-phospho-4-(cytidine 5-diphospho)-2-C-methyl-D-erythritol → 2-C-methyl-D-erythritol 2,4-cyclodiphosphate + CMP in the cytosol. 2-C-methyl-D-erythritol 2,4-cyclodiphosphate synthase (EC 4.6.1.12), encoded by BD16_RS09615.
- 2-C-methyl-D-erythritol 2,4-cyclodiphosphate + NADH → 1-hydroxy-2-methyl-2-(E)-butenyl 4-diphosphate + H2O + NAD+ in the cytosol. 2C-methyl-D-erythritol 2,4 cyclodiphosphate dehydratase (EC 1.17.7.1), encoded by BD16_RS10680.
- 1-hydroxy-2-methyl-2-(E)-butenyl 4-diphosphate + H+ + NADH → Dimethylallyl diphosphate + H2O + NAD+ in the cytosol. 1-hydroxy-2-methyl-2-(E)-butenyl 4-diphosphate reductase (dmpp) (EC 1.17.1.2), encoded by BD16_RS00865.
- 1-hydroxy-2-methyl-2-(E)-butenyl 4-diphosphate + H+ + NADPH ⇌ Dimethylallyl diphosphate + H2O + NADP+ in the cytosol. 4-hydroxy-3-methylbut-2-enyl diphosphate reductase (NADP), reversible (EC 1.17.1.2), encoded by BD16_RS00865.
- 1-hydroxy-2-methyl-2-(E)-butenyl 4-diphosphate + H+ + NADH → H2O + Isopentenyl diphosphate + NAD+ in the cytosol. 1-hydroxy-2-methyl-2-(E)-butenyl 4-diphosphate reductase (ipdp) (EC 1.17.1.2), encoded by BD16_RS00865.
- 2-trans,6-trans,10-trans-geranylgeranyl diphosphate(3-) + Isopentenyl diphosphate → all-trans-Pentaprenyl diphosphate + Diphosphate in the cytosol. geranylgeranyltranstransferase (EC 2.5.1.81), encoded by BD16_RS06960.
- Isopentenyl diphosphate + all-trans-Pentaprenyl diphosphate → all-trans-Hexaprenyl diphosphate + Diphosphate in the cytosol. trans-pentaprenyltranstransferase (EC 2.5.1.90), encoded by BD16_RS06960.
- all-trans-Hexaprenyl diphosphate + Isopentenyl diphosphate → all-trans-Heptaprenyl diphosphate + Diphosphate in the cytosol. trans-hexaprenyltranstransferase (EC 2.5.1.30), encoded by BD16_RS06960.
- all-trans-Heptaprenyl diphosphate + Isopentenyl diphosphate → all-trans-Octaprenyl diphosphate + Diphosphate in the cytosol. all-trans-Heptaprenyltransferase (EC 2.5.1.90), encoded by BD16_RS06960.
- Farnesyl diphosphate + 4 Isopentenyl diphosphate → all-trans-Heptaprenyl diphosphate + 4 Diphosphate in the cytosol. prenyl transferase (EC 2.5.1.30), no gene assigned.
- 1-hydroxy-2-methyl-2-(E)-butenyl 4-diphosphate + H+ + NADPH → H2O + Isopentenyl diphosphate + NADP+ in the cytosol. isopentenyl-diphosphateNAD(P)+ oxidoreductase (EC 1.17.1.2), encoded by BD16_RS00865.
- 4-hydroxybenzoate + all-trans-Nonaprenyl diphosphate; solanesyl diphosphate ⇌ Nonaprenyl-4-hydroxybenzoate + Diphosphate in the cytosol. solanesyl-diphosphate:4-hydroxybenzoate nonaprenyltransferase, encoded by BD16_RS02725.

Genes: BD16_RS17510, BD16_RS00865, BD16_RS00155, 754089.3.314.peg, BD16_RS06960, BD16_RS10680, BD16_RS09615, BD16_RS09610, BD16_RS02725